Folate metabolism in Escherichia coli 2867750
Subsystem of AGORA2 Escherichia coli 2867750, a genome-scale metabolic model of Escherichia coli 2867750, version 2.01. It holds 29 reactions and 38 genes.

reaction | equation | compartment | EC | gene rule | PMID
ADCS: 4-amino-4-deoxychorismate synthase | chorismate + L-glutamine → 4-amino-4-deoxychorismate + L-glutamate | cytosol | 2.6.1.85 | 1116031.3.2081_22.peg or 1116031.3.3870_21.peg | -
ADCL: 4-aminobenzoate synthase | 4-amino-4-deoxychorismate → 4-Aminobenzoate + H+ + Pyruvate | cytosol | 4.1.3.38 | 1116031.3.1154.peg | -
DHPS: dihydropteroate synthase | 2-Amino-4-hydroxy-6-hydroxymethyl-7,8-dihydropteridine + 4-Aminobenzoate → Dihydropteroate + H2O | cytosol | 2.5.1.15 | (EC2867750_RS18820 or WP_000764731.1) or WP_001706990.1 | -
DHFS: dihydrofolate synthase | ATP + Dihydropteroate + L-glutamate → ADP + 7,8-Dihydrofolate + H+ + phosphate | cytosol | 6.3.2.12 | 1116031.3.2669_11_19.peg | -
DHFOR2: dihydrofolate reductase | 7,8-Dihydrofolate + NADP+ ⇌ Folate + NADPH | cytosol | 1.5.1.3 | EC2867750_RS09485 or (EC2867750_RS26365 or WP_000624375.1 or EC2867750_RS09270 or EC2867750_RS00225) | -
DHFR: Dihydrofolate Reductase | 7,8-Dihydrofolate + H+ + NADPH ⇌ NADP+ + 5,6,7,8-Tetrahydrofolate | cytosol | 1.5.1.3 | 1116031.3.1813_12.peg or 1116031.3.42_12.peg or 1116031.3.43_12.peg | -
5MTHFGLUNFT: 5-Formyltetrahydrofolate:L-glutamate N-formiminotransferase | 5-formyltetrahydrofolate(2-) + L-glutamate ⇌ H+ + N-Formyl-L-glutamate + 5,6,7,8-Tetrahydrofolate | cytosol | - | EC2867750_RS28445 or WP_000004432.1 or EC2867750_RS19380 | -
FPGS_tm: TetrahydrofolateL-glutamate gamma-ligase (ADP-forming) | ATP + L-glutamate + 5,6,7,8-Tetrahydrofolate → ADP + H+ + phosphate + Tetrahydrofolyl-[Glu](2) | cytosol | 6.3.2.17 | 1116031.3.2669_11_19.peg | -
GLUFORT: Glutamate formiminotransferase (EC 2.1.2.5) @ Glutamate formyltransferase | 5-Formiminotetrahydrofolate + L-glutamate ⇌ N-Formimidoyl-L-glutamate + H+ + 5,6,7,8-Tetrahydrofolate | cytosol | 2.1.2.5 | EC2867750_RS19380 or WP_000004432.1 or EC2867750_RS28445 | -
GLYCL: Glycine Cleavage System | Glycine + NAD+ + 5,6,7,8-Tetrahydrofolate → CO2 + 5,10-Methylenetetrahydrofolate + NADH + Ammonium | cytosol | 2.1.2.10 | WP_001028614.1 or EC2867750_RS14710 or WP_000173474.1 | -
METFR: methylenetetrahydrofolate reductase NADPH2 | 5-Methyltetrahydrofolate + NADP+ ⇌ 2 H+ + 5,10-Methylenetetrahydrofolate + NADPH | cytosol | 1.5.1.20 | WP_000007523.1 or EC2867750_RS22900 | -
MTHFD: Methylenetetrahydrofolate Dehydrogenase (NADP) | 5,10-Methylenetetrahydrofolate + NADP+ ⇌ 5,10-Methenyltetrahydrofolate + NADPH | cytosol | 1.5.1.5 | EC2867750_RS02720 and EC2867750_RS02720 | -
FOMETR: aminomethyltransferase | 5-formyltetrahydrofolate(2-) + H+ ⇌ H2O + 5,10-Methenyltetrahydrofolate | cytosol | - | WP_000173474.1 or EC2867750_RS14710 or WP_001028614.1 | -
MTHFC: Methenyltetrahydrofolate Cyclohydrolase | H2O + 5,10-Methenyltetrahydrofolate ⇌ 10-Formyltetrahydrofolate + H+ | cytosol | 3.5.4.9 | EC2867750_RS02720 and EC2867750_RS02720 | -
FPGS7: Folylpolyglutamate Synthetase (10Fthf) | 10-Formyltetrahydrofolate + ATP + 4 L-glutamate → 10-formyltetrahydrofolate-[Glu](5) + ADP + 3 H2O + H+ + phosphate | cytosol | 6.3.2.17 | EC2867750_RS13510 and EC2867750_RS13510 | -
FTHFD: formyltetrahydrofolate deformylase | 10-Formyltetrahydrofolate + H2O → Formate + H+ + 5,6,7,8-Tetrahydrofolate | cytosol | 3.5.1.10 | EC2867750_RS06750 or WP_000555849.1 | -
THFHL: rxn03005 | N2-Formyl-N1-(5-phospho-D-ribosyl)glycinamide + 2 H+ + 5,6,7,8-Tetrahydrofolate ⇌ N1-(5-Phospho-D-ribosyl)glycinamide + H2O + 5,10-Methenyltetrahydrofolate | cytosol | - | WP_001028614.1 or EC2867750_RS14710 or WP_000173474.1 | -
FOLD3: dihydropteroate synthase | 2-Amino-4-hydroxy-6-hydroxymethyl-7,8-dihydropteridine diphosphate + 4-Aminobenzoate → Dihydropteroate + Diphosphate | cytosol | 2.5.1.15 | 1116031.3.3711.peg | -
AKP1: alkaline phosphatase (Dihydroneopterin) | 7,8-dihydroneopterin 3-triphosphate(4-) + 3 H2O → Dihydroneopterin + 2 H+ + 3 phosphate | cytosol | 3.1.3.1 | EC2867750_RS01970 or WP_001351506.1 | -
DHNPA: dihydroneopterin aldolase | Dihydroneopterin → 2-Amino-4-hydroxy-6-hydroxymethyl-7,8-dihydropteridine + glycolaldehyde | cytosol | 4.1.2.25 | 1116031.3.1466_7.peg | -
HPPK: 2-amino-4-hydroxy-6-hydroxymethyldihydropteridine diphosphokinase | 2-Amino-4-hydroxy-6-hydroxymethyl-7,8-dihydropteridine + ATP → 2-Amino-4-hydroxy-6-hydroxymethyl-7,8-dihydropteridine diphosphate + AMP + H+ | cytosol | 2.7.6.3 | 1116031.3.142.peg | -
DAPMDH: Meso-diaminopimelate D-dehydrogenase | meso-2,6-Diaminoheptanedioate + H2O + NADP+ ⇌ H+ + L-2-Amino-6-oxopimelate + NADPH + Ammonium | cytosol | 1.4.1.16 | 1116031.3.3295.peg | -
DNTPPA: Dihydroneopterin triphosphate pyrophosphatase | 7,8-dihydroneopterin 3-triphosphate(4-) + H2O → Dihydroneopterin monophosphate + H+ + Diphosphate | cytosol | 3.6.1.- | - | -
DNMPPA: Dihydroneopterin monophosphate dephosphorylase | Dihydroneopterin monophosphate + H2O → Dihydroneopterin + phosphate | cytosol | 3.6.1.- | - | -
FTHFCL: 5-Formethyltetrahydrofolate Cyclo-Ligase | 5-formyltetrahydrofolate(2-) + ATP → ADP + 5,10-Methenyltetrahydrofolate + phosphate | cytosol | 6.3.3.2 | EC2867750_RS17140 or WP_001707285.1 | -
r0120: GTP 7, 8-8, 9-Dihydrolase | GTP + H2O → Formamidopyrimidine nucleoside triphosphate | cytosol | 3.5.4.16 | EC2867750_RS12725 or (WP_001065695.1 or EC2867750_RS21395) | -
r0775: Formamidopyrimidine Nucleoside Triphosphate 7, 8-8, 9-Dihydrolase | Formamidopyrimidine nucleoside triphosphate + H2O → 2,5-Diaminopyrimidine nucleoside triphosphate + Formate + H+ | cytosol | 3.5.4.16 | EC2867750_RS12725 or (WP_001065695.1 or EC2867750_RS21395) | -
r0777: GTP 7, 8-8, 9-Dihydrolase | 2,5-Diaminopyrimidine nucleoside triphosphate → 2,5-Diamino-6-(5-triphosphoryl-3,4-trihydroxy-2-oxopentyl)- amino-4-oxopyrimidine | cytosol | 3.5.4.16 | EC2867750_RS12725 or (WP_001065695.1 or EC2867750_RS21395) | -
r0708: 2-Amino-4-Hydroxy-6- (Erythro-1, 2, 3-Trihydroxypropyl) Dihydropteridine Triphosphate 7, 8-8, 9-Dihydrolase | 7,8-dihydroneopterin 3-triphosphate(4-) + H2O → 2,5-Diamino-6-(5-triphosphoryl-3,4-trihydroxy-2-oxopentyl)- amino-4-oxopyrimidine | cytosol | 3.5.4.16 | EC2867750_RS12725 or (EC2867750_RS21395 or WP_001065695.1) | -

Genes: EC2867750_RS28445, WP_000004432.1, EC2867750_RS19380, 1116031.3.1154.peg, 1116031.3.2081_22.peg, 1116031.3.3870_21.peg, EC2867750_RS01970, WP_001351506.1, 1116031.3.3295.peg, EC2867750_RS09485, EC2867750_RS26365, WP_000624375.1, EC2867750_RS09270, EC2867750_RS00225, 1116031.3.1813_12.peg, 1116031.3.42_12.peg, 1116031.3.43_12.peg, 1116031.3.2669_11_19.peg, 1116031.3.1466_7.peg, EC2867750_RS18820, WP_000764731.1, WP_001706990.1, 1116031.3.3711.peg, WP_000173474.1, EC2867750_RS14710, WP_001028614.1, EC2867750_RS13510, EC2867750_RS17140, WP_001707285.1, EC2867750_RS06750, WP_000555849.1, 1116031.3.142.peg, WP_000007523.1, EC2867750_RS22900, EC2867750_RS02720, EC2867750_RS12725, WP_001065695.1, EC2867750_RS21395